Lactobacillus sakei strain RI-409 (Tjmoutinho/Lactobacillus): Phenylalanine, tyrosine and tryptophan biosynthesis
Organism: Latilactobacillus sakei
4 reactions and 4 genes.
The model file names no subsystems; reactions are grouped by the subsystem or pathway that their identifiers have in BiGG, VMH, KEGG or MetaCyc, so a group may be only a fragment of its pathway.

1. ATP:shikimate 3-phosphotransferase (rxn01739_c), EC 2.7.1.71
   ATP + Shikimate ⇌ ADP + H+ + 3-phosphoshikimate  (cytosol)
   Genes: 1599__SBML_DOT'SBML_DOT__peg_._856

2. Shikimate:NADP+ 3-oxidoreductase (rxn01740_c), EC 1.1.1.25, 1.1.1.282
   NADP + Shikimate ⇌ NADPH + H+ + 3-Dehydroshikimate  (cytosol)
   Genes: 1599__SBML_DOT'SBML_DOT__peg_._853

3. Phosphoenolpyruvate:D-erythrose-4-phosphate C-(1-carboxyvinyl)transferase (phosphate hydrolysing, 2-carboxy-2-oxoethyl-forming) (rxn01332_c), EC 2.5.1.54, 4.1.2.15
   H2O + Phosphoenolpyruvate + D-Erythrose4-phosphate → Phosphate + DAHP  (cytosol)
   Genes: 1599__SBML_DOT'SBML_DOT__peg_._854

4. 2-Dehydro-3-deoxy-D-arabino-heptonate 7-phosphate phosphate-lyase (cyclyzing) (rxn02212_c), EC 4.2.3.4
   DAHP → Phosphate + 5-Dehydroquinate  (cytosol)
   Genes: 1599__SBML_DOT'SBML_DOT__peg_._855

Genes: 1599__SBML_DOT'SBML_DOT__peg_._856, 1599__SBML_DOT'SBML_DOT__peg_._855, 1599__SBML_DOT'SBML_DOT__peg_._853, 1599__SBML_DOT'SBML_DOT__peg_._854